Plant polysaccharide degradation in Bacillus cereus BAG3O 1
Subsystem of AGORA2 Bacillus cereus BAG3O 1, a genome-scale metabolic model of Bacillus cereus BAG3O 1, version 2.01. It holds 5 reactions and 3 genes.

reaction | equation | compartment | EC | gene rule | PMID
UDP-apiose:apigenin 7-O-beta-D-glucoside 2-O-beta-D-apiofuranosyltransferase | Apigenin 7-O-beta-D-glucoside + UDP-apiose ⇌ Apigenin 7-O-[beta-D-apiosyl-(1->2)-beta-D-glucoside] + proton + UDP | cytosol | - | KQ1_RS22090 | -
Beta-2-1 fructan degradation, extracellular | 2 Water + Kestose (2 fru, 1 glc inulin-type fructo-oligosaccharide) → 2 D-Fructose + D-glucose | extracellular space | 3.2.1.65 | - | -
Beta-2-1 fructan degradation, extracellular | 4 Water + Kestopentaose (4 fru, 1 glc inulin-type fructo-oligosaccharide) → 4 D-Fructose + D-glucose | extracellular space | 3.2.1.65 | - | -
Beta-2-1 fructan degradation, extracellular | 3 Water + Kestotetraose (3 fru, 1 glc inulin-type fructo-oligosaccharide) → 3 D-Fructose + D-glucose | extracellular space | 3.2.1.65 | - | -
sucrose hydrolyzing enzyme | Water + Sucrose → D-Fructose + D-glucose | cytosol | 3.2.1.26 | KQ1_RS20090 or WP_033659764.1 | -